One subsystem of AGORA2 Pseudomonas aeruginosa PGPR2, a genome-scale metabolic model of Pseudomonas aeruginosa PGPR2, version 2.01: 118 reactions and 34 genes.
Reactions are grouped by the subsystem they have in other AGORA2 strains.

reaction | equation | compartment | EC | gene rule | PMID
10-methyl-undecanoyl-ACPmalonyl-[acyl-carrier-protein] C-acyltransferase (decarboxylating) | 10-methyl-undecanoyl-ACP + H+ + Malonyl-[acyl-carrier protein] -> 12-methyl-3-oxo-tridecanoyl-ACP + acyl carrier protein + CO2 | cytoplasm | 2.3.1.41 | PGPR2_29520 and (PGPR2_09910 or PGPR2_10155) | -
12-methyl-tridecanoyl-ACPmalonyl-[acyl-carrier-protein] C-acyltransferase (decarboxylating) | 12-methyl-tridecanoyl-ACP + H+ + Malonyl-[acyl-carrier protein] -> 14-methyl-3-oxo-pentadecanoyl-ACP + acyl carrier protein + CO2 | cytoplasm | 2.3.1.41 | PGPR2_29520 and (PGPR2_10155 or PGPR2_09910) | -
3-oxoacyl-[acyl-carrier-protein] synthase (n-C18:0) | H+ + Malonyl-[acyl-carrier protein] + Palmitoyl-ACP (n-C16:0ACP) -> 3-Oxooctadecanoyl-[acyl-carrier protein] + acyl carrier protein + CO2 | cytoplasm | 2.3.1.41 | PGPR2_29520 and (PGPR2_10155 or PGPR2_09910) | -
3-oxoacyl-[acyl-carrier-protein] reductase (n-C18:0) | 3-Oxooctadecanoyl-[acyl-carrier protein] + H+ + NADPH <-> (R)-3-Hydroxyoctadecanoyl-[acyl-carrier protein] + NADP+ | cytoplasm | 1.1.1.100 | - | -
3-hydroxyacyl-[acyl-carrier-protein] dehydratase (n-C18:0) | (R)-3-Hydroxyoctadecanoyl-[acyl-carrier protein] -> H2O + trans-octadec-2-enoyl-[acyl-carrier protein] | cytoplasm | 4.2.1.59 | - | -
enoyl-[acyl-carrier-protein] reductase (NADH) (n-C18:0) | H+ + NADH + trans-octadec-2-enoyl-[acyl-carrier protein] -> NAD+ + Octadecanoyl-ACP (n-C18:0ACP) | cytoplasm | 1.3.1.9 | - | -
2-methylpropionyl-ACPmalonyl-[acyl-carrier-protein] C-acyltransferase (decarboxylating) | 2-methylpropionyl-ACP,isobutyryl-ACP + H+ + Malonyl-[acyl-carrier protein] -> 4-methyl-3-oxo-pentanoyl-ACP + acyl carrier protein + CO2 | cytoplasm | 2.3.1.41 | PGPR2_29520 and (PGPR2_10155 or PGPR2_09910) | -
3-methylbutanoyl-ACPmalonyl-[acyl-carrier-protein] C-acyltransferase (decarboxylating) | 3-methylbutanoyl-ACP,isovaleryl-ACP + H+ + Malonyl-[acyl-carrier protein] -> 5-methyl-3-oxo-hexanoyl-ACP + acyl carrier protein + CO2 | cytoplasm | 2.3.1.41 | PGPR2_29520 and (PGPR2_10155 or PGPR2_09910) | -
5-methyl-3-oxo-hexanoyl-ACPNADP+ oxidoreductase | 5-methyl-3-oxo-hexanoyl-ACP + H+ + NADPH <-> 5-methyl-3-hydroxy-hexanoyl-ACP + NADP+ | cytoplasm | 1.1.1.100 | - | -
5-methyl-3-hydroxy-hexanoyl-ACP hydro-lyase | 5-methyl-3-hydroxy-hexanoyl-ACP -> 5-methyl-trans-hex-2-enoyl-ACP + H2O | cytoplasm | 4.2.1.59 | - | -
5mthex2eACP[c][e]:nad[c]P+ oxidoreductase (A-specific) | 5-methyl-trans-hex-2-enoyl-ACP + H+ + NADPH -> 5-methyl-hexanoyl-ACP + NADP+ | cytoplasm | 1.3.1.10 | - | -
5-methyl-hexanoyl-ACPmalonyl-[acyl-carrier-protein] C-acyltransferase (decarboxylating) | 5-methyl-hexanoyl-ACP + H+ + Malonyl-[acyl-carrier protein] -> 7-methyl-3-oxo-octanoyl-ACP + acyl carrier protein + CO2 | cytoplasm | 2.3.1.41 | (PGPR2_10155 or PGPR2_09910) and PGPR2_29520 | -
7-methyl-3-oxo-octanoyl-ACPNADP+ oxidoreductase | 7-methyl-3-oxo-octanoyl-ACP + H+ + NADPH <-> 7-methyl-3-hydroxy-octanoyl-ACP + NADP+ | cytoplasm | 1.1.1.100 | - | -
7-methyl-3-hydroxy-octanoyl-ACP hydro-lyase | 7-methyl-3-hydroxy-octanoyl-ACP -> 7-methyl-trans-oct-2-enoyl-ACP + H2O | cytoplasm | 4.2.1.59 | - | -
7mtoct2eACP[c][e]:nad[c]P+ oxidoreductase (A-specific) | 7-methyl-trans-oct-2-enoyl-ACP + H+ + NADPH -> 7-methyl-octanoyl-ACP + NADP+ | cytoplasm | 1.3.1.10 | - | -
7-methyl-octanoyl-ACPmalonyl-[acyl-carrier-protein] C-acyltransferase (decarboxylating) | 7-methyl-octanoyl-ACP + H+ + Malonyl-[acyl-carrier protein] -> 9-methyl-3-oxo-decanoyl-ACP + acyl carrier protein + CO2 | cytoplasm | 2.3.1.41 | PGPR2_29520 and (PGPR2_09910 or PGPR2_10155) | -
9-methyl-3-oxo-decanoyl-ACPNADP+ oxidoreductase | 9-methyl-3-oxo-decanoyl-ACP + H+ + NADPH <-> 9-methyl-3-hydroxy-decanoyl-ACP + NADP+ | cytoplasm | 1.1.1.100 | - | -
9-methyl-3-hydroxy-decanoyl-ACP hydro-lyase | 9-methyl-3-hydroxy-decanoyl-ACP -> 9-methyl-trans-dec-2-enoyl-ACP + H2O | cytoplasm | 4.2.1.59 | - | -
9-methyl-trans-dec-2-enoyl-ACPNAD+ oxidoreductase (A-specific) | 9-methyl-trans-dec-2-enoyl-ACP + H+ + NADH -> 9-methyl-decanoyl-ACP + NAD+ | cytoplasm | 1.3.1.9 | - | -
9-methyl-decanoyl-ACPmalonyl-[acyl-carrier-protein] C-acyltransferase (decarboxylating) | 9-methyl-decanoyl-ACP + H+ + Malonyl-[acyl-carrier protein] -> 11-methyl-3-oxo-dodecanoyl-ACP + acyl carrier protein + CO2 | cytoplasm | 2.3.1.41 | PGPR2_29520 and (PGPR2_09910 or PGPR2_10155) | -
11-methyl-3-oxo-dodecanoyl-ACPNADP+ oxidoreductase | 11-methyl-3-oxo-dodecanoyl-ACP + H+ + NADPH <-> 11-methyl-3-hydroxy-dodecanoyl-ACP + NADP+ | cytoplasm | 1.1.1.100 | - | -
11-methyl-3-hydroxy-dodecanoyl-ACP hydro-lyase | 11-methyl-3-hydroxy-dodecanoyl-ACP -> 11-methyl-trans-dodec-2-enoyl-ACP + H2O | cytoplasm | 4.2.1.59 | - | -
11-methyl-trans-dodec-2-enoyl-ACPNAD+ oxidoreductase (A-specific) | 11-methyl-trans-dodec-2-enoyl-ACP + H+ + NADH -> 11-methyl-dodecanoyl-ACP + NAD+ | cytoplasm | 1.3.1.9 | - | -
11-methyl-dodecanoyl-ACPmalonyl-[acyl-carrier-protein] C-acyltransferase (decarboxylating) | 11-methyl-dodecanoyl-ACP + H+ + Malonyl-[acyl-carrier protein] -> 13-methyl-3-oxo-tetra-decanoyl-ACP + acyl carrier protein + CO2 | cytoplasm | 2.3.1.41 | PGPR2_29520 and (PGPR2_09910 or PGPR2_10155) | -
13-methyl-3-oxo-tetra-decanoyl-ACPNADP+ oxidoreductase | 13-methyl-3-oxo-tetra-decanoyl-ACP + H+ + NADPH <-> 13-methyl-3-hydroxy-tetra-decanoyl-ACP + NADP+ | cytoplasm | 1.1.1.100 | - | -
13-methyl-3-hydroxy-tetra-decanoyl-ACP hydro-lyase | 13-methyl-3-hydroxy-tetra-decanoyl-ACP -> 13-methyl-trans-tetra-dec-2-enoyl-ACP + H2O | cytoplasm | 4.2.1.59 | - | -
13-methyl-trans-tetra-dec-2-enoyl-ACPNAD+ oxidoreductase (A-specific) | 13-methyl-trans-tetra-dec-2-enoyl-ACP + H+ + NADH -> 13-methyl-tetra-decanoyl-ACP + NAD+ | cytoplasm | 1.3.1.9 | - | -
13-methyl-tetra-decanoyl-ACPmalonyl-[acyl-carrier-protein] C-acyltransferase (decarboxylating) | 13-methyl-tetra-decanoyl-ACP + H+ + Malonyl-[acyl-carrier protein] -> 15-methyl-3-oxo-hexa-decanoyl-ACP + acyl carrier protein + CO2 | cytoplasm | 2.3.1.41 | PGPR2_29520 and (PGPR2_09910 or PGPR2_10155) | -
15-methyl-3-oxo-hexa-decanoyl-ACPNADP+ oxidoreductase | 15-methyl-3-oxo-hexa-decanoyl-ACP + H+ + NADPH <-> 15-methyl-3-hydroxy-hexa-decanoyl-ACP + NADP+ | cytoplasm | 1.1.1.100 | - | -
15-methyl-3-hydroxy-hexa-decanoyl-ACP hydro-lyase | 15-methyl-3-hydroxy-hexa-decanoyl-ACP -> 15-methyl-trans-hexa-dec-2-enoyl-ACP + H2O | cytoplasm | 4.2.1.59 | - | -
15mtpalm2eACP[c][e]:nad[c]P+ oxidoreductase (A-specific) | 15-methyl-trans-hexa-dec-2-enoyl-ACP + H+ + NADPH -> 15-methyl-hexa-decanoyl-ACP + NADP+ | cytoplasm | 1.3.1.10 | - | -
4-methyl-3-oxo-hexanoyl-ACPmalonyl-[acyl-carrier-protein] C-acyltransferase (decarboxylating) | 2-methylbutanoyl-ACP,2-methylbutyryl-ACP + H+ + Malonyl-[acyl-carrier protein] -> 4-methyl-3-oxo-hexanoyl-ACP + acyl carrier protein + CO2 | cytoplasm | 2.3.1.41 | (PGPR2_10155 or PGPR2_09910) and PGPR2_29520 | -
4-methyl-3-oxo-hexanoyl-ACPNADP+ oxidoreductase | 4-methyl-3-oxo-hexanoyl-ACP + H+ + NADPH <-> 4-methyl-3-hydroxy-hexanoyl-ACP + NADP+ | cytoplasm | 1.1.1.100 | - | -
4-methyl-3-hydroxy-hexanoyl-ACP hydro-lyase | 4-methyl-3-hydroxy-hexanoyl-ACP -> 4-methyl-trans-hex-2-enoyl-ACP + H2O | cytoplasm | 4.2.1.59 | - | -
4mthex2eACP[c][e]:nad[c]P+ oxidoreductase (A-specific) | 4-methyl-trans-hex-2-enoyl-ACP + H+ + NADPH -> 4-methyl-hexanoyl-ACP + NADP+ | cytoplasm | 1.3.1.10 | - | -
4-methyl-hexanoyl-ACPmalonyl-[acyl-carrier-protein] C-acyltransferase (decarboxylating) | 4-methyl-hexanoyl-ACP + H+ + Malonyl-[acyl-carrier protein] -> 6-methyl-3-oxo-octanoyl-ACP + acyl carrier protein + CO2 | cytoplasm | 2.3.1.41 | (PGPR2_09910 or PGPR2_10155) and PGPR2_29520 | -
6-methyl-3-oxo-octanoyl-ACPNADP+ oxidoreductase | 6-methyl-3-oxo-octanoyl-ACP + H+ + NADPH <-> 6-methyl-3-hydroxy-octanoyl-ACP + NADP+ | cytoplasm | 1.1.1.100 | - | -
6-methyl-3-hydroxy-octanoyl-ACP hydro-lyase | 6-methyl-3-hydroxy-octanoyl-ACP -> 6-methyl-trans-oct-2-enoyl-ACP + H2O | cytoplasm | 4.2.1.59 | - | -
6-methyl-trans-oct-2-enoyl-ACPNAD+ oxidoreductase (A-specific) | 6-methyl-trans-oct-2-enoyl-ACP + H+ + NADH -> 6-methyl-octanoyl-ACP + NAD+ | cytoplasm | 1.3.1.9 | - | -
6-methyl-octanoyl-ACPmalonyl-[acyl-carrier-protein] C-acyltransferase (decarboxylating) | 6-methyl-octanoyl-ACP + H+ + Malonyl-[acyl-carrier protein] -> 8-methyl-3-oxo-decanoyl-ACP + acyl carrier protein + CO2 | cytoplasm | 2.3.1.41 | (PGPR2_10155 or PGPR2_09910) and PGPR2_29520 | -
8-methyl-3-oxo-decanoyl-ACPNADP+ oxidoreductase | 8-methyl-3-oxo-decanoyl-ACP + H+ + NADPH <-> 8-methyl-3-hydroxy-decanoyl-ACP + NADP+ | cytoplasm | 1.1.1.100 | - | -
8-methyl-3-hydroxy-decanoyl-ACP hydro-lyase | 8-methyl-3-hydroxy-decanoyl-ACP -> 8-methyl-trans-dec-2-enoyl-ACP + H2O | cytoplasm | 4.2.1.59 | - | -
8-methyl-trans-dec-2-enoyl-ACPNAD+ oxidoreductase (A-specific) | 8-methyl-trans-dec-2-enoyl-ACP + H+ + NADH -> 8-methyl-decanoyl-ACP + NAD+ | cytoplasm | 1.3.1.9 | - | -
8-methyl-decanoyl-ACPmalonyl-[acyl-carrier-protein] C-acyltransferase (decarboxylating) | 8-methyl-decanoyl-ACP + H+ + Malonyl-[acyl-carrier protein] -> 10-methyl-3-oxo-dodecanoyl-ACP + acyl carrier protein + CO2 | cytoplasm | 2.3.1.41 | PGPR2_29520 and (PGPR2_09910 or PGPR2_10155) | -
10-methyl-3-oxo-dodecanoyl-ACPNADP+ oxidoreductase | 10-methyl-3-oxo-dodecanoyl-ACP + H+ + NADPH <-> 10-methyl-3-hydroxy-dodecanoyl-ACP + NADP+ | cytoplasm | 1.1.1.100 | - | -
10-methyl-3-hydroxy-dodecanoyl-ACP hydro-lyase | 10-methyl-3-hydroxy-dodecanoyl-ACP -> 10-methyl-trans-dodec-2-enoyl-ACP + H2O | cytoplasm | 4.2.1.59 | - | -
10mtddec2eACP[c][e]:nad[c]P+ oxidoreductase (A-specific) | 10-methyl-trans-dodec-2-enoyl-ACP + H+ + NADPH -> 10-methyl-dodecanoyl-ACP + NADP+ | cytoplasm | 1.3.1.10 | - | -
10-methyl-dodecanoyl-ACPmalonyl-[acyl-carrier-protein] C-acyltransferase (decarboxylating) | 10-methyl-dodecanoyl-ACP + H+ + Malonyl-[acyl-carrier protein] -> 12-methyl-3-oxo-tetra-decanoyl-ACP + acyl carrier protein + CO2 | cytoplasm | 2.3.1.41 | (PGPR2_09910 or PGPR2_10155) and PGPR2_29520 | -
12-methyl-3-oxo-tetra-decanoyl-ACPNADP+ oxidoreductase | 12-methyl-3-oxo-tetra-decanoyl-ACP + H+ + NADPH <-> 12-methyl-3-hydroxy-tetra-decanoyl-ACP + NADP+ | cytoplasm | 1.1.1.100 | - | -
12-methyl-3-hydroxy-tetra-decanoyl-ACP hydro-lyase | 12-methyl-3-hydroxy-tetra-decanoyl-ACP -> 12-methyl-trans-tetra-dec-2-enoyl-ACP + H2O | cytoplasm | 4.2.1.59 | - | -
12-methyl-trans-tetra-dec-2-enoyl-ACPNAD+ oxidoreductase (A-specific) | 12-methyl-trans-tetra-dec-2-enoyl-ACP + H+ + NADH -> 12-methyl-tetra-decanoyl-ACP + NAD+ | cytoplasm | 1.3.1.9 | - | -
12-methyl-tetra-decanoyl-ACPmalonyl-[acyl-carrier-protein] C-acyltransferase (decarboxylating) | 12-methyl-tetra-decanoyl-ACP + H+ + Malonyl-[acyl-carrier protein] -> 14-methyl-3-oxo-hexa-decanoyl-ACP + acyl carrier protein + CO2 | cytoplasm | 2.3.1.41 | PGPR2_29520 and (PGPR2_10155 or PGPR2_09910) | -
14-methyl-3-oxo-hexa-decanoyl-ACPNADP+ oxidoreductase | 14-methyl-3-oxo-hexa-decanoyl-ACP + H+ + NADPH <-> 14-methyl-3-hydroxy-hexa-decanoyl-ACP + NADP+ | cytoplasm | 1.1.1.100 | - | -
14-methyl-3-hydroxy-hexa-decanoyl-ACP hydro-lyase | 14-methyl-3-hydroxy-hexa-decanoyl-ACP -> 14-methyl-trans-hexa-dec-2-enoyl-ACP + H2O | cytoplasm | 4.2.1.59 | - | -
14mtpalm2eACP[c][e]:nad[c]P+ oxidoreductase (A-specific) | 14-methyl-trans-hexa-dec-2-enoyl-ACP + H+ + NADPH -> 14-methyl-hexa-decanoyl-ACP + NADP+ | cytoplasm | 1.3.1.10 | - | -
4-methyl-pentanoyl-ACPmalonyl-[acyl-carrier-protein] C-acyltransferase (decarboxylating) | 4-methyl-pentanoyl-ACP + H+ + Malonyl-[acyl-carrier protein] -> 6-methyl-3-oxo-heptanoyl-ACP + acyl carrier protein + CO2 | cytoplasm | 2.3.1.41 | (PGPR2_09910 or PGPR2_10155) and PGPR2_29520 | -
6-methyl-heptanoyl-ACPmalonyl-[acyl-carrier-protein] C-acyltransferase (decarboxylating) | 6-methyl-heptanoyl-ACP + H+ + Malonyl-[acyl-carrier protein] -> 8-methyl-3-oxo-nonanoyl-ACP + acyl carrier protein + CO2 | cytoplasm | 2.3.1.41 | PGPR2_29520 and (PGPR2_10155 or PGPR2_09910) | -
8-methyl-nonanoyl-ACPmalonyl-[acyl-carrier-protein] C-acyltransferase (decarboxylating) | 8-methyl-nonanoyl-ACP + H+ + Malonyl-[acyl-carrier protein] -> 10-methyl-3-oxo-undecanoyl-ACP + acyl carrier protein + CO2 | cytoplasm | 2.3.1.41 | PGPR2_29520 and (PGPR2_10155 or PGPR2_09910) | -
3-hydroxyacyl-CoA dehydratase (3-hydroxyisobutyryl-CoA) | 2-Methylprop-2-enoyl-CoA + H2O -> (S)-3-Hydroxyisobutyryl-CoA | cytoplasm | 4.2.1.17 | PGPR2_24085 or PGPR2_24705 or PGPR2_12930 or PGPR2_12460 or PGPR2_29595 or PGPR2_01230 or PGPR2_28550 | -
2-Methylprop-2-enoyl-CoA (2-Methylbut-2-enoyl-CoA) | 2-methylcrotonoyl-CoA(4-) + H2O <-> (2S,3S)-3-hydroxy-2-methylbutanoyl-CoA(4-) | cytoplasm | 4.2.1.17 | PGPR2_24705 or PGPR2_12930 or PGPR2_28550 or PGPR2_01230 or PGPR2_29595 or PGPR2_12460 or PGPR2_24085 or PGPR2_19245 | -
3-hydroxyacyl-CoA dehydrogenase (2-Methylacetoacetyl-CoA) | (2S,3S)-3-hydroxy-2-methylbutanoyl-CoA(4-) + NAD+ <-> 2-methylacetoacetyl-CoA(4-) + H+ + NADH | cytoplasm | 1.1.1.35 | (PGPR2_30815 or PGPR2_19815 or PGPR2_14755 or PGPR2_29595 or PGPR2_19245) and (PGPR2_19245 or PGPR2_24085) | -
Fatty-Acid- Coenzyme A Ligase (Tetradecanoate) | ATP + CoA + tetradecanoate (n-C14:0) -> AMP + Diphosphate + Tetradecanoyl-CoA (n-C14:0CoA) | cytoplasm | 6.2.1.3 | PGPR2_15560 or PGPR2_15395 or PGPR2_14740 or PGPR2_19870 or PGPR2_02190 or PGPR2_12200 or PGPR2_15405 or PGPR2_10095 or PGPR2_15390 or PGPR2_15400 or PGPR2_02205 or PGPR2_02200 or PGPR2_02195 or PGPR2_15565 or PGPR2_10090 | -
C160 Fatty Acid Activation | ATP + CoA + Hexadecanoate (n-C16:0) -> AMP + Palmitoyl-CoA (n-C16:0CoA) + Diphosphate | cytoplasm | 6.2.1.3 | PGPR2_15405 or PGPR2_10095 or PGPR2_15390 or PGPR2_15400 or PGPR2_02205 or PGPR2_02195 or PGPR2_02200 or PGPR2_10090 or PGPR2_15565 or PGPR2_15560 or PGPR2_14740 or PGPR2_15395 or PGPR2_19870 or PGPR2_02190 or PGPR2_12200 | -
Fatty-Acid- Coenzyme A Ligase (Hexadecenoate) | ATP + CoA + Hexadecenoate (n-C16:1) <-> AMP + Hexadecenoyl-CoA (n-C16:1CoA) + Diphosphate | cytoplasm | - | PGPR2_10095 or PGPR2_15405 or PGPR2_15390 or PGPR2_02200 or PGPR2_02195 or PGPR2_15565 or PGPR2_10090 or PGPR2_15400 or PGPR2_02205 or PGPR2_19870 or PGPR2_15560 or PGPR2_15395 or PGPR2_14740 or PGPR2_12200 or PGPR2_02190 | -
C180 Fatty Acid Activation | ATP + CoA + octadecanoate (n-C18:0) -> AMP + Diphosphate + Stearoyl-CoA (n-C18:0CoA) | cytoplasm | 6.2.1.3 | PGPR2_12200 or PGPR2_02190 or PGPR2_19870 or PGPR2_14740 or PGPR2_15560 or PGPR2_15395 or PGPR2_02195 or PGPR2_02200 or PGPR2_15565 or PGPR2_10090 or PGPR2_15400 or PGPR2_02205 or PGPR2_15405 or PGPR2_10095 or PGPR2_15390 | -
C181 Fatty Acid Activation | ATP + CoA + octadecenoate (n-C18:1) -> AMP + Octadecenoyl-CoA (n-C18:1CoA) + Diphosphate | cytoplasm | 6.2.1.3 | PGPR2_15400 or PGPR2_02205 or PGPR2_02195 or PGPR2_02200 or PGPR2_15565 or PGPR2_10090 or PGPR2_10095 or PGPR2_15405 or PGPR2_15390 or PGPR2_02190 or PGPR2_12200 or PGPR2_15560 or PGPR2_15395 or PGPR2_14740 or PGPR2_19870 | -
fatty-acid--CoA ligase (ANTEISO15) | ATP + CoA + Fatty acid (Anteiso-C15:0) <-> fa4coa,Anteiso-C15:0 CoA Anteisopentadecanoyl-CoA + AMP + Diphosphate | cytoplasm | 6.2.1.3 | PGPR2_12200 or PGPR2_02190 or PGPR2_19870 or PGPR2_14740 or PGPR2_15560 or PGPR2_15395 or PGPR2_10090 or PGPR2_15565 or PGPR2_02200 or PGPR2_02195 or PGPR2_15400 or PGPR2_02205 or PGPR2_15390 or PGPR2_10095 or PGPR2_15405 | -
fatty-acid--CoA ligase (ANTEISO17) | ATP + CoA + Fatty acid (Anteiso-C17:0) <-> fa12coa,Anteiso-C17:0 CoA Anteisoheptadecanoyl-CoA + AMP + Diphosphate | cytoplasm | 6.2.1.3 | PGPR2_10090 or PGPR2_15565 or PGPR2_02195 or PGPR2_02200 or PGPR2_02205 or PGPR2_15400 or PGPR2_15390 or PGPR2_15405 or PGPR2_10095 or PGPR2_12200 or PGPR2_02190 or PGPR2_19870 or PGPR2_14740 or PGPR2_15560 or PGPR2_15395 | -
fatty-acid--CoA ligase (ISO14) | ATP + CoA + Fatty acid (Iso-C14:0) <-> AMP + fa1coa,Iso-C14:0 CoA Isotetradecanoyl-CoA + Diphosphate | cytoplasm | 6.2.1.3 | PGPR2_02190 or PGPR2_12200 or PGPR2_14740 or PGPR2_15560 or PGPR2_15395 or PGPR2_19870 or PGPR2_15400 or PGPR2_02205 or PGPR2_02195 or PGPR2_02200 or PGPR2_10090 or PGPR2_15565 or PGPR2_10095 or PGPR2_15405 or PGPR2_15390 | -
fatty-acid--CoA ligase (ISO15) | ATP + CoA + Fatty acid (Iso-C15:0) <-> AMP + fa3coa,Iso-C15:0 CoA Isopentadecanoyl-CoA + Diphosphate | cytoplasm | 6.2.1.3 | PGPR2_15400 or PGPR2_02205 or PGPR2_15565 or PGPR2_10090 or PGPR2_02200 or PGPR2_02195 or PGPR2_15390 or PGPR2_10095 or PGPR2_15405 or PGPR2_02190 or PGPR2_12200 or PGPR2_14740 or PGPR2_15560 or PGPR2_15395 or PGPR2_19870 | -
fatty-acid--CoA ligase (ISO16) | ATP + CoA + Fatty acid (iso-C16:0) <-> AMP + fa6coa,Iso-C16:0 CoA Isohexadecanoyl-CoA + Diphosphate | cytoplasm | 6.2.1.3 | PGPR2_19870 or PGPR2_15560 or PGPR2_14740 or PGPR2_15395 or PGPR2_12200 or PGPR2_02190 or PGPR2_10095 or PGPR2_15405 or PGPR2_15390 or PGPR2_02195 or PGPR2_02200 or PGPR2_15565 or PGPR2_10090 or PGPR2_15400 or PGPR2_02205 | -
fatty-acid--CoA ligase (ISO17) | ATP + CoA + Fatty acid (Iso-C17:0) <-> AMP + fa11coa, Iso-C17:0 CoA Isoheptadecanoyl-CoA + Diphosphate | cytoplasm | 6.2.1.3 | PGPR2_02195 or PGPR2_02200 or PGPR2_10090 or PGPR2_15565 or PGPR2_15400 or PGPR2_02205 or PGPR2_15405 or PGPR2_10095 or PGPR2_15390 or PGPR2_12200 or PGPR2_02190 or PGPR2_19870 or PGPR2_14740 or PGPR2_15560 or PGPR2_15395 | -
fatty-acid-CoA ligase (isobutyrate) | ATP + CoA + Isobutyrate, 2-Methylpropanoate -> AMP + isobutyryl-CoA(4-) + Diphosphate | cytoplasm | 6.2.1.3 | - | -
fatty-acid-CoA ligase (isovalerate) | ATP + CoA + Isovalerate, 3-Methylbutanoate -> AMP + Isovaleryl-CoA + Diphosphate | cytoplasm | 6.2.1.3 | - | -
3-hydroxyacyl-CoA dehydrogenase (acetoacetyl-CoA) | Acetoacetyl-CoA + H+ + NADH <-> (S)-3-hydroxybutanoyl-CoA(4-) + NAD+ | cytoplasm | 1.1.1.35 | (PGPR2_19245 or PGPR2_24085) and (PGPR2_29595 or PGPR2_14755 or PGPR2_19245 or PGPR2_19815 or PGPR2_30815) | -
3-hydroxyacyl-CoA dehydratase (3-hydroxybutanoyl-CoA) | (S)-3-hydroxybutanoyl-CoA(4-) <-> crotonoyl-CoA(4-) + H2O | cytoplasm | 4.2.1.17 | PGPR2_12460 or PGPR2_29595 or PGPR2_01230 or PGPR2_28550 or PGPR2_12930 or PGPR2_24705 | -
3-hydroxyacyl-CoA dehydrogenase (3-oxohexanoyl-CoA) | 3-Oxohexanoyl-CoA + H+ + NADH <-> (S)-3-Hydroxyhexanoyl-CoA + NAD+ | cytoplasm | 1.1.1.35 | (PGPR2_19245 or PGPR2_24085) and (PGPR2_14755 or PGPR2_29595 or PGPR2_19245 or PGPR2_19815 or PGPR2_30815) | -
3-hydroxyacyl-CoA dehydrogenase (3-oxooctanoyl-CoA) | 3-Oxooctanoyl-CoA + H+ + NADH <-> (S)-3-Hydroxyoctanoyl-CoA + NAD+ | cytoplasm | 1.1.1.35 | (PGPR2_19245 or PGPR2_24085) and (PGPR2_30815 or PGPR2_19815 or PGPR2_19245 or PGPR2_29595 or PGPR2_14755) | -
3-hydroxyacyl-CoA dehydratase (3-hydroxyoctanoyl-CoA) | (S)-3-Hydroxyoctanoyl-CoA <-> H2O + trans-Oct-2-enoyl-CoA | cytoplasm | 4.2.1.17 | PGPR2_29595 or PGPR2_12460 or PGPR2_28550 or PGPR2_01230 or PGPR2_12930 or PGPR2_24705 | -
acyl-CoA dehydrogenase (octanoyl-CoA), reversed | H+ + NADH + trans-Oct-2-enoyl-CoA -> NAD+ + Octanoyl-CoA (n-C8:0CoA) | cytoplasm | 1.3.8.7, 1.3.8.8 | PGPR2_17830 or PGPR2_12650 or PGPR2_15925 or PGPR2_20285 or PGPR2_13980 | -
3-hydroxyacyl-CoA dehydrogenase (3-oxodecanoyl-CoA) | 3-Oxodecanoyl-CoA + H+ + NADH <-> (S)-3-Hydroxydecanoyl-CoA + NAD+ | cytoplasm | 1.1.1.35 | (PGPR2_24085 or PGPR2_19245) and (PGPR2_29595 or PGPR2_19245 or PGPR2_14755 or PGPR2_19815 or PGPR2_30815) | -
3-hydroxyacyl-CoA dehydratase (3-hydroxydecanoyl-CoA) | (S)-3-Hydroxydecanoyl-CoA <-> trans-Dec-2-enoyl-CoA + H2O | cytoplasm | 4.2.1.17 | PGPR2_28550 or PGPR2_01230 or PGPR2_29595 or PGPR2_12460 or PGPR2_12930 or PGPR2_24705 | -
acyl-CoA dehydrogenase (decanoyl-CoA), reversed | trans-Dec-2-enoyl-CoA + H+ + NADH -> Decanoyl-CoA (n-C10:0CoA) + NAD+ | cytoplasm | 1.3.8.7, 1.3.8.8 | PGPR2_12650 or PGPR2_15925 or PGPR2_13980 or PGPR2_20285 or PGPR2_17830 | -
3-hydroxyacyl-CoA dehydrogenase (3-oxododecanoyl-CoA) | 3-Oxododecanoyl-CoA + H+ + NADH <-> (S)-3-Hydroxydodecanoyl-CoA + NAD+ | cytoplasm | 1.1.1.35 | (PGPR2_24085 or PGPR2_19245) and (PGPR2_14755 or PGPR2_29595 or PGPR2_19245 or PGPR2_19815 or PGPR2_30815) | -
3-hydroxyacyl-CoA dehydratase (3-hydroxydodecanoyl-CoA) | (S)-3-Hydroxydodecanoyl-CoA <-> trans-Dodec-2-enoyl-CoA + H2O | cytoplasm | 4.2.1.17 | PGPR2_12930 or PGPR2_24705 or PGPR2_28550 or PGPR2_01230 or PGPR2_29595 or PGPR2_12460 | -
acyl-CoA dehydrogenase (dodecanoyl-CoA), reversed | trans-Dodec-2-enoyl-CoA + H+ + NADH -> Dodecanoyl-CoA (n-C12:0CoA) + NAD+ | cytoplasm | 1.3.8.7, 1.3.8.8 | PGPR2_12650 or PGPR2_15925 or PGPR2_13980 or PGPR2_20285 or PGPR2_17830 | -
3-hydroxyacyl-CoA dehydrogenase (3-oxotetradecanoyl-CoA) | 3-Oxotetradecanoyl-CoA + H+ + NADH <-> (S)-3-Hydroxytetradecanoyl-CoA + NAD+ | cytoplasm | 1.1.1.35 | (PGPR2_19245 or PGPR2_24085) and (PGPR2_30815 or PGPR2_19815 or PGPR2_29595 or PGPR2_19245 or PGPR2_14755) | -
3-hydroxyacyl-CoA dehydratase (3-hydroxytetradecanoyl-CoA) | (S)-3-Hydroxytetradecanoyl-CoA <-> H2O + trans-Tetradec-2-enoyl-CoA | cytoplasm | 4.2.1.17 | PGPR2_12460 or PGPR2_29595 or PGPR2_28550 or PGPR2_01230 or PGPR2_12930 or PGPR2_24705 | -
acyl-CoA dehydrogenase (tetradecanoyl-CoA), reversed | H+ + NADH + trans-Tetradec-2-enoyl-CoA -> NAD+ + Tetradecanoyl-CoA (n-C14:0CoA) | cytoplasm | 1.3.8.7, 1.3.8.8 | PGPR2_17830 or PGPR2_13980 or PGPR2_20285 or PGPR2_15925 or PGPR2_12650 | -
3-hydroxyacyl-CoA dehydrogenase (3-oxohexadecanoyl-CoA) | 3-oxopalmitoyl-CoA(4-) + H+ + NADH <-> (S)-3-Hydroxyhexadecanoyl-CoA + NAD+ | cytoplasm | 1.1.1.35 | (PGPR2_24085 or PGPR2_19245) and (PGPR2_19245 or PGPR2_29595 or PGPR2_14755 or PGPR2_19815 or PGPR2_30815) | -
3-hydroxyacyl-CoA dehydratase (3-hydroxyhexadecanoyl-CoA) | (S)-3-Hydroxyhexadecanoyl-CoA <-> H2O + trans-Hexadec-2-enoyl-CoA | cytoplasm | 4.2.1.17 | PGPR2_29595 or PGPR2_12460 or PGPR2_28550 or PGPR2_01230 or PGPR2_24705 or PGPR2_12930 | -
acyl-CoA dehydrogenase (hexadecanoyl-CoA), irreversible | H+ + trans-Hexadec-2-enoyl-CoA + NADH -> NAD+ + Palmitoyl-CoA (n-C16:0CoA) | cytoplasm | 1.3.8.7, 1.3.8.8 | PGPR2_12650 or PGPR2_15925 or PGPR2_13980 or PGPR2_20285 or PGPR2_17830 | -
3-hydroxyadipyl-CoA dehydrogenase (NADH) | (3S)-3-Hydroxyadipyl-CoA + NAD+ -> H+ + NADH + 3-Oxoadipyl-CoA | cytoplasm | 1.1.1.35 | (PGPR2_24085 or PGPR2_19245) and (PGPR2_30815 or PGPR2_19815 or PGPR2_14755 or PGPR2_29595 or PGPR2_19245) | -
beta-ketoacyl-ACP synthase | Acetyl-ACP + H+ + Malonyl-[acyl-carrier protein] -> acyl carrier protein + Acetoacetyl-ACP + CO2 | cytoplasm | 2.3.1.41 | (PGPR2_09910 or PGPR2_10155) and PGPR2_29520 | -
3-oxoacyl-[acyl-carrier-protein] reductase (n-C4:0) | Acetoacetyl-ACP + H+ + NADPH <-> (3R)-3-Hydroxyacyl-[acyl-carrier protein] + NADP+ | cytoplasm | 1.1.1.100 | - | -
3-hydroxyacyl-[acyl-carrier-protein] dehydratase (n-C4:0) | (3R)-3-Hydroxyacyl-[acyl-carrier protein] -> But-2-enoyl-[acyl-carrier protein] + H2O | cytoplasm | 4.2.1.59 | - | -
enoyl-[acyl-carrier-protein] reductase (NADH) (n-C4:0) | But-2-enoyl-[acyl-carrier protein] + H+ + NADH -> Butyryl-ACP (n-C4:0ACP) + NAD+ | cytoplasm | 1.3.1.9 | - | -
3-oxoacyl-[acyl-carrier-protein] synthase (n-C6:0) | Butyryl-ACP (n-C4:0ACP) + H+ + Malonyl-[acyl-carrier protein] -> 3-Oxohexanoyl-[acyl-carrier protein] + acyl carrier protein + CO2 | cytoplasm | 2.3.1.41 | PGPR2_29520 and (PGPR2_10155 or PGPR2_09910) | -
3-oxoacyl-[acyl-carrier-protein] reductase (n-C6:0) | 3-Oxohexanoyl-[acyl-carrier protein] + H+ + NADPH <-> (R)-3-Hydroxyhexanoyl-[acyl-carrier protein] + NADP+ | cytoplasm | 1.1.1.100 | - | -
3-hydroxyacyl-[acyl-carrier-protein] dehydratase (n-C6:0) | (R)-3-Hydroxyhexanoyl-[acyl-carrier protein] -> H2O + trans-Hex-2-enoyl-[acyl-carrier protein] | cytoplasm | 4.2.1.59 | - | -
enoyl-[acyl-carrier-protein] reductase (NADH) (n-C6:0) | H+ + NADH + trans-Hex-2-enoyl-[acyl-carrier protein] -> Hexanoyl-ACP (n-C6:0ACP) + NAD+ | cytoplasm | 1.3.1.9 | - | -
3-oxoacyl-[acyl-carrier-protein] synthase (n-C8:0) | H+ + Hexanoyl-ACP (n-C6:0ACP) + Malonyl-[acyl-carrier protein] -> 3-Oxooctanoyl-[acyl-carrier protein] + acyl carrier protein + CO2 | cytoplasm | 2.3.1.41 | PGPR2_29520 and (PGPR2_10155 or PGPR2_09910) | -
3-oxoacyl-[acyl-carrier-protein] reductase (n-C8:0) | 3-Oxooctanoyl-[acyl-carrier protein] + H+ + NADPH <-> (R)-3-Hydroxyoctanoyl-[acyl-carrier protein] + NADP+ | cytoplasm | 1.1.1.100 | - | -
3-hydroxyacyl-[acyl-carrier-protein] dehydratase (n-C8:0) | (R)-3-Hydroxyoctanoyl-[acyl-carrier protein] -> H2O + trans-Oct-2-enoyl-[acyl-carrier protein] | cytoplasm | 4.2.1.59 | - | -
enoyl-[acyl-carrier-protein] reductase (NADH) (n-C8:0) | H+ + NADH + trans-Oct-2-enoyl-[acyl-carrier protein] -> NAD+ + Octanoyl-ACP (n-C8:0ACP) | cytoplasm | 1.3.1.9 | - | -
3-oxoacyl-[acyl-carrier-protein] synthase (n-C10:0) | H+ + Malonyl-[acyl-carrier protein] + Octanoyl-ACP (n-C8:0ACP) -> 3-Oxodecanoyl-[acyl-carrier protein] + acyl carrier protein + CO2 | cytoplasm | 2.3.1.41 | PGPR2_29520 and (PGPR2_09910 or PGPR2_10155) | -
3-oxoacyl-[acyl-carrier-protein] reductase (n-C10:0) | 3-Oxodecanoyl-[acyl-carrier protein] + H+ + NADPH <-> (R)-3-Hydroxydecanoyl-[acyl-carrier protein] + NADP+ | cytoplasm | 1.1.1.100 | - | -
3-hydroxyacyl-[acyl-carrier-protein] dehydratase (n-C10:0) | (R)-3-Hydroxydecanoyl-[acyl-carrier protein] -> H2O + trans-Dec-2-enoyl-[acyl-carrier protein] | cytoplasm | 4.2.1.59 | - | -
enoyl-[acyl-carrier-protein] reductase (NADH) (n-C10:0) | H+ + NADH + trans-Dec-2-enoyl-[acyl-carrier protein] -> Decanoyl-ACP (n-C10:0ACP) + NAD+ | cytoplasm | 1.3.1.9 | - | -
3-oxoacyl-[acyl-carrier-protein] synthase (n-C12:0) | Decanoyl-ACP (n-C10:0ACP) + H+ + Malonyl-[acyl-carrier protein] -> 3-Oxododecanoyl-[acyl-carrier protein] + acyl carrier protein + CO2 | cytoplasm | 2.3.1.41 | (PGPR2_10155 or PGPR2_09910) and PGPR2_29520 | -
3-oxoacyl-[acyl-carrier-protein] reductase (n-C12:0) | 3-Oxododecanoyl-[acyl-carrier protein] + H+ + NADPH <-> (R)-3-Hydroxydodecanoyl-[acyl-carrier protein] + NADP+ | cytoplasm | 1.1.1.100 | - | -
3-hydroxyacyl-[acyl-carrier-protein] dehydratase (n-C12:0) | (R)-3-Hydroxydodecanoyl-[acyl-carrier protein] -> H2O + trans-Dodec-2-enoyl-[acyl-carrier protein] | cytoplasm | 4.2.1.59 | - | -
enoyl-[acyl-carrier-protein] reductase (NADH) (n-C12:0) | H+ + NADH + trans-Dodec-2-enoyl-[acyl-carrier protein] -> Dodecanoyl-ACP (n-C12:0ACP) + NAD+ | cytoplasm | 1.3.1.9 | - | -
3-oxoacyl-[acyl-carrier-protein] synthase (n-C14:0) | Dodecanoyl-ACP (n-C12:0ACP) + H+ + Malonyl-[acyl-carrier protein] -> 3-Oxotetradecanoyl-[acyl-carrier protein] + acyl carrier protein + CO2 | cytoplasm | 2.3.1.41 | PGPR2_29520 and (PGPR2_10155 or PGPR2_09910) | -
3-hydroxy-myristoyl-ACP synthesis | Dodecanoyl-ACP (n-C12:0ACP) + 2 H+ + Malonyl-[acyl-carrier protein] + NADPH -> (R)-3-Hydroxytetradecanoyl-[acyl-carrier protein] + acyl carrier protein + CO2 + NADP+ | cytoplasm | 2.3.1.41 | - | -
3-hydroxyacyl-[acyl-carrier-protein] dehydratase (n-C14:0) | (R)-3-Hydroxytetradecanoyl-[acyl-carrier protein] -> H2O + trans-Tetradec-2-enoyl-[acyl-carrier protein] | cytoplasm | 4.2.1.59 | - | -
enoyl-[acyl-carrier-protein] reductase (NADH) (n-C14:0) | H+ + NADH + trans-Tetradec-2-enoyl-[acyl-carrier protein] -> Myristoyl-ACP (n-C14:0ACP) + NAD+ | cytoplasm | 1.3.1.9 | - | -
3-oxoacyl-[acyl-carrier-protein] synthase (n-C16:0) | H+ + Malonyl-[acyl-carrier protein] + Myristoyl-ACP (n-C14:0ACP) -> 3-Oxohexadecanoyl-[acyl-carrier protein] + acyl carrier protein + CO2 | cytoplasm | 2.3.1.41 | PGPR2_29520 and (PGPR2_09910 or PGPR2_10155) | -

Subsystem: Fatty acid synthesis